One subsystem of Path2Models BMID000000141504, a genome-scale metabolic model of Francisella tularensis subsp. holarctica (strain OSU18): 21 reactions and 9 genes.
The model assigns no subsystems; reactions are grouped by the KEGG pathway of their KEGG reaction, so a group may be only a fragment of its pathway. Arrows are two-way because the pipeline did not curate directions.

- H(+) + L-glutamine zwitterion + ADP + phosphate <-> NH4(+) + ATP + L-glutamate in the intracellular. L-Glutamate:ammonia ligase (ADP-forming) (EC 6.3.1.2), encoded by FTH_1821 or FTH_1822.
- H2O + NADP(+) + L-glutamate <-> H(+) + NH4(+) + 2-oxoglutarate + NADPH in the intracellular. L-Glutamate:NADP+ oxidoreductase (deaminating) (EC 1.4.1.13, 1.4.1.2, 1.4.1.3, 1.4.1.4), encoded by FTH_0268 or FTH_0378 or FTH_0783.
- 2-oxoglutarate + 4-hydroxy-L-glutamate(1-) <-> L-glutamate + D-4-hydroxy-2-oxoglutarate in the intracellular. L-erythro-4-hydroxyglutamate:2-oxoglutarate aminotransferase (EC 2.6.1.1, 2.6.1.23), encoded by FTH_0378 or FTH_0783.
- 4-hydroxy-L-glutamate(1-) + oxaloacetate <-> D-4-hydroxy-2-oxoglutarate + D-aspartate(1-) in the intracellular. D-Aspartate:2-oxoglutarate aminotransferase (EC 2.6.1.21), encoded by FTH_0378 or FTH_0783.
- H2O + L-glutamine zwitterion <-> NH4(+) + L-glutamate in the intracellular. L-Glutamine amidohydrolase (EC 1.4.1.13, 1.4.7.1, 3.5.1.2, 3.5.1.38, 4.3.3.6, 6.3.5.4, 6.3.5.5), encoded by FTH_1822 or FTH_1821.
- 2 H2O + (S)-1-pyrroline-5-carboxylate + NAD(+) <-> H(+) + NADH(2-) + L-glutamate in the intracellular. (S)-1-pyrroline-5-carboxylate:NAD+ oxidoreductase (EC 1.5.1.-, 1.5.1.12), encoded by FTH_0799.
- 2 H2O + (S)-1-pyrroline-5-carboxylate + NADP(+) <-> H(+) + NADPH + L-glutamate in the intracellular. (S)-1-pyrroline-5-carboxylate:NADP+ oxidoreductase (EC 1.5.1.12), encoded by FTH_0799.
- H2O + L-glutamic 5-semialdehyde zwitterion + NAD(+) <-> 2 H(+) + NADH(2-) + L-glutamate in the intracellular. L-Glutamate 5-semialdehyde:NAD+ oxidoreductase (EC 1.5.1.12), encoded by FTH_0799.
- H2O + NAD(+) + L-glutamate <-> H(+) + NADH(2-) + NH4(+) + 2-oxoglutarate in the intracellular. L-glutamate:NAD+ oxidoreductase (deaminating) (EC 1.4.1.2, 1.4.1.3, 1.4.1.4), encoded by FTH_0268 or FTH_0378 or FTH_0783.
- H(+) + H(+) + NADH(2-) + (S)-1-pyrroline-5-carboxylate <-> L-proline + NAD(+) in the intracellular. L-Proline:NAD+ 5-oxidoreductase (EC 1.5.1.2, 1.5.99.8), encoded by FTH_0551 or FTH_0799.
- H(+) + H(+) + NADH(2-) + 1-pyrroline-3-hydroxy-5-carboxylate <-> NAD(+) + trans-4-hydroxy-L-proline zwitterion in the intracellular. trans-4-Hydroxy-L-proline:NAD+ 5-oxidoreductase (EC 1.5.1.12, 1.5.1.2), encoded by FTH_0551.
- H(+) + H(+) + NADPH + 1-pyrroline-3-hydroxy-5-carboxylate <-> NADP(+) + trans-4-hydroxy-L-proline zwitterion in the intracellular. trans-4-Hydroxy-L-proline:NADP+ 5-oxidoreductase (EC 1.5.1.12, 1.5.1.2), encoded by FTH_0551.
- H(+) + FADH2 + 1-pyrroline-3-hydroxy-5-carboxylate <-> trans-4-hydroxy-L-proline zwitterion + FAD in the intracellular. trans-4-Hydroxy-L-proline:(acceptor) oxidoreductase (EC 1.5.-.-, 1.5.1.12, 1.5.99.8), encoded by FTH_0551.
- 2 H(+) + (S)-1-pyrroline-5-carboxylate + NADPH <-> L-proline + NADP(+) in the intracellular. L-Proline:NADP+ 5-oxidoreductase (EC 1.5.1.2), encoded by FTH_0551 or FTH_0799.
- 2 H2O + NADP(+) + 1-pyrroline-3-hydroxy-5-carboxylate <-> H(+) + 4-hydroxy-L-glutamate(1-) + NADPH in the intracellular. L-1-Pyrroline-3-hydroxy-5-carboxylate:NADP+ oxidoreductase (EC 1.5.1.12), encoded by FTH_0799.
- 2 H2O + NAD(+) + 1-pyrroline-3-hydroxy-5-carboxylate <-> H(+) + NADH(2-) + 4-hydroxy-L-glutamate(1-) in the intracellular. L-1-Pyrroline-3-hydroxy-5-carboxylate:NAD+ oxidoreductase (EC 1.5.1.-, 1.5.1.12), encoded by FTH_0799.
- H2O + L-4-hydroxyglutamate semialdehyde + NAD(+) <-> 2 H(+) + NADH(2-) + 4-hydroxy-L-glutamate(1-) in the intracellular. L-erythro-4-Hydroxyglutamate:NAD+ oxidoreductase (EC 1.5.1.12, 1.5.99.8), encoded by FTH_0799.
- H(+) + AH2 + (S)-1-pyrroline-5-carboxylate <-> L-proline + an oxidized electron acceptor in the intracellular. L-proline:(acceptor) oxidoreductase (EC 1.5.99.8), encoded by FTH_0799 or FTH_0551.
- H(+) + S-adenosyl-L-methionine <-> CO(2) + S-adenosylmethioninaminium in the intracellular. S-adenosyl-L-methionine carboxy-lyase [(5-deoxy-5-adenosyl)(3-aminopropyl)methylsulfonium-forming] (EC 4.1.1.50), encoded by FTH_0497.
- H(+) + spermidine(3+) + 5'-S-methyl-5'-thioadenosine <-> putrescine + S-adenosylmethioninaminium in the intracellular. S-adenosylmethioninamine:putrescine 3-aminopropyltransferase (EC 2.5.1.16), encoded by FTH_0498.
- H(+) + 5'-S-methyl-5'-thioadenosine + spermine(4+) <-> spermidine(3+) + S-adenosylmethioninaminium in the intracellular. S-adenosylmethioninamine:spermidine 3-aminopropyltransferase (EC 2.5.1.16, 2.5.1.22), encoded by FTH_0498.

Subsystem: Arginine and proline metabolism